# Porphyrin metabolism - Enterobacter ludwigii EN-119
KEGG pathway elg00860
Organism: Enterobacter ludwigii EN-119 (Prokaryotes > Bacteria > Enterobacteria > Enterobacter)
Projected from a reference pathway through KEGG orthologs, so not all of it need apply to this organism.
Class: Metabolism > Metabolism of cofactors and vitamins

Heme biosynthesis, plants and bacteria, glutamate => heme (module M00121, complete in this genome):
Step 1: L-Glutamate => L-Glutamyl-tRNA(Glu). tRNA(Glu) + L-Glutamate + ATP <=> L-Glutamyl-tRNA(Glu) + Diphosphate + AMP (R05578, EC 6.1.1.17). Catalysed by glutamyl-tRNA synthetase: BH714_12325.
Step 2: L-Glutamyl-tRNA(Glu) => (S)-4-Amino-5-oxopentanoate. L-Glutamyl-tRNA(Glu) + NADPH + H+ <=> (S)-4-Amino-5-oxopentanoate + tRNA(Glu) + NADP+ (R04109, EC 1.2.1.70). Catalysed by glutamyl-tRNA reductase: BH714_09015.
Step 3: (S)-4-Amino-5-oxopentanoate => 5-Aminolevulinate. 5-Aminolevulinate <=> (S)-4-Amino-5-oxopentanoate (R02272, EC 5.4.3.8). Catalysed by glutamate-1-semialdehyde 2,1-aminomutase: BH714_18660.
Step 4: 5-Aminolevulinate => Porphobilinogen. 2 5-Aminolevulinate <=> Porphobilinogen + 2 H2O (R00036, EC 4.2.1.24). Catalysed by porphobilinogen synthase: BH714_00510.
Step 5: Porphobilinogen => Hydroxymethylbilane. 4 Porphobilinogen + H2O <=> Hydroxymethylbilane + 4 Ammonia (R00084, EC 2.5.1.61). Catalysed by hydroxymethylbilane synthase: BH714_23125.
Step 6: Hydroxymethylbilane => Uroporphyrinogen III. Hydroxymethylbilane <=> Uroporphyrinogen III + H2O (R03165, EC 4.2.1.75). Catalysed by uroporphyrinogen-III synthase: BH714_23120.
Step 7: Uroporphyrinogen III => Coproporphyrinogen III. Uroporphyrinogen III <=> Coproporphyrinogen III + 4 CO2 (R03197, EC 4.1.1.37). Catalysed by uroporphyrinogen decarboxylase: BH714_16290.
Step 8: Coproporphyrinogen III => Protoporphyrinogen IX. Coproporphyrinogen III + Oxygen <=> Protoporphyrinogen IX + 2 CO2 + 2 H2O (R03220, EC 1.3.3.3). Catalysed by coproporphyrinogen III oxidase: BH714_12480. Alternatively: Coproporphyrinogen III + 2 S-Adenosyl-L-methionine <=> Protoporphyrinogen IX + 2 CO2 + 2 L-Methionine + 2 5'-Deoxyadenosine (R06895, EC 1.3.98.3). Catalysed by oxygen-independent coproporphyrinogen III oxidase: BH714_14920.
Step 9: Protoporphyrinogen IX => Protoporphyrin. Protoporphyrinogen IX + 3 Quinone <=> Protoporphyrin + 3 Hydroquinone (R09489, EC 1.3.5.3). Catalysed by menaquinone-dependent protoporphyrinogen oxidase: hemG (BH714_23320).
Step 10: Protoporphyrin => Heme. Protoporphyrin + Fe2+ <=> Heme + 2 H+ (R00310, EC 4.98.1.1). Catalysed by protoporphyrin/coproporphyrin ferrochelatase: BH714_01100.

Siroheme biosynthesis, glutamyl-tRNA => siroheme (module M00846, complete in this genome):
Step 1: L-Glutamyl-tRNA(Glu) => (S)-4-Amino-5-oxopentanoate. Reaction R04109 (BH714_09015), as in step 2 of module M00121.
Step 2: (S)-4-Amino-5-oxopentanoate => 5-Aminolevulinate. Reaction R02272 (BH714_18660), as in step 3 of module M00121.
Step 3: 5-Aminolevulinate => Porphobilinogen. Reaction R00036 (BH714_00510), as in step 4 of module M00121.
Step 4: Porphobilinogen => Hydroxymethylbilane. Reaction R00084 (BH714_23125), as in step 5 of module M00121.
Step 5: Hydroxymethylbilane => Uroporphyrinogen III. Reaction R03165 (BH714_23120), as in step 6 of module M00121.
Step 6: Uroporphyrinogen III => Precorrin 2. 2 S-Adenosyl-L-methionine + Uroporphyrinogen III <=> 2 S-Adenosyl-L-homocysteine + Precorrin 2 (R03194, EC 2.1.1.107). Catalysed by uroporphyrin-III C-methyltransferase / precorrin-2 dehydrogenase / sirohydrochlorin ferrochelatase: BH714_13650, BH714_21890; uroporphyrin-III C-methyltransferase: BH714_23115.
Step 7: Precorrin 2 => Sirohydrochlorin. Precorrin 2 + NAD+ <=> Sirohydrochlorin + NADH + H+ (R03947, EC 1.3.1.76). Catalysed by uroporphyrin-III C-methyltransferase / precorrin-2 dehydrogenase / sirohydrochlorin ferrochelatase: BH714_13650, BH714_21890.
Step 8: Sirohydrochlorin => Siroheme. Siroheme + 2 H+ <=> Fe2+ + Sirohydrochlorin (R02864, EC 4.99.1.4). Catalysed by uroporphyrin-III C-methyltransferase / precorrin-2 dehydrogenase / sirohydrochlorin ferrochelatase: BH714_13650, BH714_21890.

Further reactions:
Cob(II)yrinate a,c diamide => Adenosyl cobyrinate a,c diamide. 2 ATP + 2 Cob(II)yrinate a,c diamide + [Reduced NADPH---hemoprotein reductase] <=> 2 Triphosphate + 2 Adenosyl cobyrinate a,c diamide + [Oxidized NADPH---hemoprotein reductase] (R12184, EC 2.5.1.17). Catalysed by cob(I)alamin adenosyltransferase: BH714_08395.
Coproporphyrin III => Fe-coproporphyrin III. Fe-coproporphyrin III + 2 H+ <=> Coproporphyrin III + Fe2+ (R11329, EC 4.99.1.9). Catalysed by protoporphyrin/coproporphyrin ferrochelatase: BH714_01100.
Cob(I)yrinate a,c diamide => Adenosyl cobyrinate a,c diamide. Cob(I)yrinate a,c diamide + ATP <=> Adenosyl cobyrinate a,c diamide + Triphosphate (R05220, EC 2.5.1.17). Catalysed by cob(I)alamin adenosyltransferase: BH714_08395.
Uroporphyrinogen I => Coproporphyrinogen I. Uroporphyrinogen I <=> Coproporphyrinogen I + 4 CO2 (R04972, EC 4.1.1.37). Catalysed by uroporphyrinogen decarboxylase: BH714_16290.
Fe2+ => Fe3+. Oxygen + 4 Fe2+ + 4 H+ <=> 4 Fe3+ + 2 H2O (R00078, EC 1.16.3.1). Catalysed by bacterioferritin: BH714_13440.
Heme => Heme O. Heme + H2O + trans,trans-Farnesyl diphosphate <=> Heme O + Diphosphate (R07411, EC 2.5.1.141). Catalysed by heme o synthase: BH714_00805.
Cob(I)alamin => Cobamide coenzyme. ATP + Cob(I)alamin <=> Triphosphate + Cobamide coenzyme (R01492, EC 2.5.1.17). Catalysed by cob(I)alamin adenosyltransferase: BH714_08395.
Cobinamide => Adenosyl cobinamide. ATP + Cobinamide <=> Triphosphate + Adenosyl cobinamide (R07268, EC 2.5.1.17). Catalysed by cob(I)alamin adenosyltransferase: BH714_08395.

Modules complete in this genome:
Heme biosynthesis, plants and bacteria, glutamate => heme (M00121)
Siroheme biosynthesis, glutamyl-tRNA => siroheme (M00846)
